Path2Models BMID000000142085: Butanoate metabolism
Organism: Salmonella enterica subsp. enterica serovar Heidelberg str. B182
22 reactions and 41 genes.
The model assigns no subsystems; reactions are grouped by the KEGG pathway of their KEGG reaction, so a group may be only a fragment of its pathway. Arrows are two-way because the pipeline did not curate directions.

- H(+) + crotonoyl-CoA(4-) + FADH2 <=> H(+) + butanoyl-CoA + FAD in the intracellular. Butanoyl-CoA:oxygen 2-oxidoreductase (EC 1.3.3.6, 1.3.8.1, 1.3.8.7, 1.3.99.-, 1.3.99.2, 1.3.99.3), encoded by SU5_0945.
- H(+) + NADH(2-) + butanoyl-CoA <=> butanal + CoA + NAD(+) in the intracellular. butanal:NAD+ oxidoreductase (CoA-acylating) (EC 1.2.1.10, 1.2.1.57), encoded by SU5_02356.
- H(+) + NADH(2-) + butanal <=> butan-1-ol + NAD(+) in the intracellular. R03544 (EC 1.1.1.-), no gene assigned.
- H(+) + butanal + NADPH <=> butan-1-ol + NADP(+) in the intracellular. R03545 (EC 1.1.1.-), no gene assigned.
- 2 H(+) + succinate(2-) + NADPH <=> 4-oxobutanoate + H2O + NADP(+) in the intracellular. Succinate-semialdehyde:NADP+ oxidoreductase (EC 1.2.1.16, 1.2.1.79), encoded by SU5_03276 or SU5_0563 or MetaCyc_GH9O_1777_MONOMER or MetaCyc_GH9O_3459_MONOMER.
- H(+) + acetoacetyl-CoA(4-) + NADPH <=> (S)-3-hydroxybutanoyl-CoA(4-) + NADP(+) in the intracellular. (S)-3-Hydroxybutanoyl-CoA:NADP+ oxidoreductase (EC 1.1.1.157, 1.1.1.35), encoded by SU5_02983 or SU5_091.
- H(+) + NADH(2-) + acetoacetyl-CoA(4-) <=> (S)-3-hydroxybutanoyl-CoA(4-) + NAD(+) in the intracellular. (S)-3-Hydroxybutanoyl-CoA:NAD+ oxidoreductase (EC 1.1.1.157, 1.1.1.211, 1.1.1.35), encoded by SU5_02983 or SU5_091.
- H2O + crotonoyl-CoA(4-) <=> (S)-3-hydroxybutanoyl-CoA(4-) in the intracellular. (S)-3-Hydroxybutanoyl-CoA hydro-lyase (EC 4.2.1.-, 4.2.1.116, 4.2.1.17, 4.2.1.55), encoded by SU5_02983 or SU5_091.
- (R)-3-hydroxybutanoyl-CoA(4-) <=> (S)-3-hydroxybutanoyl-CoA(4-) in the intracellular. (S)-3-Hydroxybutanoyl-CoA 3-epimerase (EC 5.1.2.3), encoded by SU5_02983 or SU5_091.
- 2 H(+) + NADH(2-) + succinate(2-) <=> 4-oxobutanoate + H2O + NAD(+) in the intracellular. Succinate-semialdehyde:NAD+ oxidoreductase (EC 1.2.1.16, 1.2.1.24), encoded by SU5_03276 or SU5_0563.
- H(+) + NADH(2-) + crotonoyl-CoA(4-) <=> butanoyl-CoA + NAD(+) in the intracellular. Butanoyl-CoA:(acceptor) 2,3-oxidoreductase (EC 1.3.1.44, 1.3.8.1, 1.3.99.2), encoded by SU5_0945.
- acetyl-CoA(4-) + butyrate <=> butanoyl-CoA + acetate in the intracellular. Butanoyl-CoA:acetate CoA-transferase (EC 2.8.3.8), encoded by MetaCyc_GH9O_3878_MONOMER.
- H(+) + butanoyl-CoA + NADPH <=> butanal + CoA + NADP(+) in the intracellular. butanal:NADP+ oxidoreductase (CoA-acylating) (EC 1.2.1.10, 1.2.1.57), encoded by MetaCyc_GH9O_1491_MONOMER.
- 4-oxobutanoate + L-glutamate <=> 4-aminobutanoate + 2-oxoglutarate in the intracellular. 4-aminobutanoate:2-oxoglutarate aminotransferase (EC 2.6.1.19), encoded by SU5_03277 or MetaCyc_GH9O_3460_MONOMER.
- 4-oxobutanoate + L-alanine zwitterion <=> 4-aminobutanoate + pyruvate in the intracellular. 4-aminobutyrate transaminase (pyruvate dependent) (EC 2.6.1.-, 2.6.1.96), encoded by SU5_03277.
- H(+) + 2 pyruvate <=> CO(2) + 2-acetyllactate in the intracellular. pyruvate:pyruvate acetaldehydetransferase (decarboxylating) (EC 2.2.1.6, 4.1.3.18), encoded by SU5_019 or SU5_020 or SU5_04272 or SU5_04273 or SU5_0750 or SU5_0751 or MetaCyc_GH9O_146_MONOMER or MetaCyc_GH9O_147_MONOMER or MetaCyc_GH9O_4707_MONOMER or MetaCyc_GH9O_4708_MONOMER or MetaCyc_GH9O_4836_MONOMER or MetaCyc_GH9O_4837_MONOMER.
- H(+) + CO(2) + reduced ferredoxin + acetyl-CoA(4-) <=> CoA + oxidized ferredoxin + pyruvate in the intracellular. pyruvate:ferredoxin 2-oxidoreductase (CoA-acetylating) (EC 1.2.7.-, 1.2.7.1), encoded by SU5_01511 or SU5_01602 or SU5_03735 or SU5_0787 or SU5_0788 or SU5_0789 or SU5_02262.
- CoA + pyruvate <=> acetyl-CoA(4-) + formate in the intracellular. Acetyl-CoA:formate C-acetyltransferase (EC 1.97.1.4, 2.3.1.54), encoded by SU5_01511 or SU5_01602 or SU5_03735 or SU5_0787 or SU5_0788 or SU5_0789 or MetaCyc_GH9O_5087_MONOMER.
- CoA + acetoacetyl-CoA(4-) <=> 2 acetyl-CoA(4-) in the intracellular. Acetyl-CoA:acetyl-CoA C-acetyltransferase (EC 2.3.1.16, 2.3.1.9), encoded by SU5_03509.
- succinate(2-) + Ubiquinone <=> Ubiquinol + fumarate(2-) in the intracellular. Succinate:ubiquinone oxidoreductase (EC 1.3.5.1), encoded by SU5_01411 or SU5_01412 or SU5_01413 or SU5_01414 or SU5_0414 or SU5_0415 or SU5_0416 or SU5_0417.
- fumarate(2-) <=> maleate(2-) in the intracellular. Maleate cis-trans-isomerase (EC 5.2.1.1), no gene assigned.
- H2O + crotonoyl-CoA(4-) <=> (R)-3-hydroxybutanoyl-CoA(4-) in the intracellular. (3R)-3-Hydroxybutanoyl-CoA hydro-lyase (EC 1.1.1.36, 4.2.1.55), no gene assigned.

Genes: SU5_0945, SU5_02983, SU5_091, SU5_03509, SU5_03276, SU5_0563, MetaCyc_GH9O_1777_MONOMER, MetaCyc_GH9O_3459_MONOMER, SU5_03277, MetaCyc_GH9O_3460_MONOMER, SU5_019, SU5_020, SU5_04272, SU5_04273, SU5_0750, SU5_0751, MetaCyc_GH9O_146_MONOMER, MetaCyc_GH9O_147_MONOMER, MetaCyc_GH9O_4707_MONOMER, MetaCyc_GH9O_4708_MONOMER, MetaCyc_GH9O_4836_MONOMER, MetaCyc_GH9O_4837_MONOMER, SU5_01511, SU5_01602, SU5_03735, SU5_0787, SU5_0788, SU5_0789, MetaCyc_GH9O_5087_MONOMER, SU5_02356, SU5_02262, SU5_01411, SU5_01412, SU5_01413, SU5_01414, SU5_0414, SU5_0415, SU5_0416, SU5_0417, MetaCyc_GH9O_3878_MONOMER, MetaCyc_GH9O_1491_MONOMER